A KEGG organism pathway
Organism: Rubrobacter marinus (Prokaryotes > Bacteria > Actinomycetota > Rubrobacter)
Derived from the reference map by orthology, which does not show that the pathway is active here.

[Reaction sequence 1 (genes listed for only part of it)]
1. Sulfate => Adenylyl sulfate. ATP + Sulfate <=> Diphosphate + Adenylyl sulfate (R00529, EC 2.7.7.4). Catalysed by sulfate adenylyltransferase: sat (GBA65_08925), sat (GBA65_16325).
2. Adenylyl sulfate => 3'-Phosphoadenylyl sulfate. ATP + Adenylyl sulfate <=> ADP + 3'-Phosphoadenylyl sulfate (R00509, EC 2.7.1.25). Catalysed by adenylylsulfate kinase: cysC (GBA65_08930), cysC (GBA65_16335).
3. 3'-Phosphoadenylyl sulfate => Sulfite. Thioredoxin + 3'-Phosphoadenylyl sulfate <=> Thioredoxin disulfide + Sulfite + Adenosine 3',5'-bisphosphate (R02021, EC 1.8.4.8). Catalysed by phosphoadenosine phosphosulfate reductase: GBA65_08900.
4. Sulfite => Hydrogen sulfide. Reaction R00858 or R00859. No gene is listed for this step.

[Further reactions]
  Hydrogen sulfide => L-Cysteine. O-Acetyl-L-serine + Hydrogen sulfide <=> L-Cysteine + Acetate (R00897, EC 2.5.1.47). Catalysed by cysteine synthase: GBA65_18140.

This pathway is Sulfur cycle - Rubrobacter marinus.
KEGG pathway rmar01320
Class: Pathway map
